Reactions with no subsystem in Mycobacterium tuberculosis (part 6 of 6)
Subsystem of Jamshidi2007 - Genome-scale metabolic network of Mycobacterium tuberculosis (iNJ661) (BioModels BIOMD0000001095), a genome-scale metabolic model of Mycobacterium tuberculosis. It holds 838 reactions and 589 genes.

669. carbamoyl-phosphate synthase (glutamine-hydrolysing) (CBPS), EC 6.3.5.5
   2 ATP + L-Glutamine + H2O + Bicarbonate → 2 ADP + Carbamoyl phosphate + L-Glutamate + 2 H+ + Phosphate  (cytosol)
   Genes: carA [Rv1383]

670. Succinylglutamic semialdehyde dehydrogenase (SGSAD), EC 1.2.1.71
   H2O + NAD+ + N2-Succinyl-L-glutamate 5-semialdehyde → 2 H+ + NADH + N2-Succinyl-L-glutamate  (cytosol)

671. Succinylglutamate desuccinylase (SGDS), EC 3.5.1.96
   H2O + N2-Succinyl-L-glutamate → L-Glutamate + Succinate  (cytosol)

672. 5'-nucleotidase (XMP) (NTD10), EC 3.1.3.5
   H2O + Xanthosine 5'-phosphate → Phosphate + Xanthosine  (cytosol)

673. yUMP synthetase (YUMPS)
   alpha-D-Ribose 5-phosphate + Uracil ⇌ H2O + Pseudouridine 5'-phosphate  (cytosol)
   Genes: truA [Rv3455c] and truB [Rv2793c]

674. menadione synthase (MNDNS1)
   1,4-Dihydroxy-2-naphthoate + 3 H+ + 2 NADPH → 2 H2O + menadione + 2 NADP+  (cytosol)

675. phthiocol synthesis (PHTHCLS)
   H+ + menadione + NADPH + O2 → H2O + NADP+ + phthiocol (oxidized)  (cytosol)

676. phthiocol reductase (NAD) (PHTHCLR1)
   NAD+ + phthiocol (reduced) ⇌ H+ + NADH + phthiocol (oxidized)  (cytosol)

677. phthiocol reductase (NAD) (PHTHCLR2)
   NADP+ + phthiocol (reduced) ⇌ H+ + NADPH + phthiocol (oxidized)  (cytosol)

678. menadione synthase (MNDNS2)
   1,4-Dihydroxy-2-naphthoate + 3 H+ + 2 NADH → 2 H2O + menadione + 2 NAD+  (cytosol)

679. thiamin diphosphatase (THMDP), EC 3.1.3.2
   2 H2O + Thiamine diphosphate → H+ + 2 Phosphate + Thiamin  (cytosol)
   Genes: Rv3113

680. thiaminase (TMN), EC 3.5.99.2
   H2O + Thiamin → 4-Amino-5-hydroxymethyl-2-methylpyrimidine + 4-Methyl-5-(2-hydroxyethyl)-thiazole + H+  (cytosol)

681. hydroxymethylpyrimidine kinase (GTP) (HMPK4)
   4-Amino-5-hydroxymethyl-2-methylpyrimidine + GTP → 4-Amino-2-methyl-5-phosphomethylpyrimidine + GDP + H+  (cytosol)
   Genes: thiD [Rv0422c]

682. phosphoribosylaminoimidazole carboxylase (AIRC2), EC 6.3.4.18
   5-amino-1-(5-phospho-D-ribosyl)imidazole + ATP + Bicarbonate → 5-phosphoribosyl-5-carboxyaminoimidazole + ADP + H+ + Phosphate  (cytosol)

683. phosphoribosylaminoimidazole carboxylase (mutase rxn) (AIRC3), EC 5.4.99.18
   5-amino-1-(5-phospho-D-ribosyl)imidazole-4-carboxylate ⇌ 5-phosphoribosyl-5-carboxyaminoimidazole  (cytosol)

684. phosphoribosylaminoimidazole carboxylase (AIRCr), EC 4.1.1.21
   5-amino-1-(5-phospho-D-ribosyl)imidazole + CO2 ⇌ 5-amino-1-(5-phospho-D-ribosyl)imidazole-4-carboxylate + H+  (cytosol)
   Genes: (purK [Rv3276c] and pmmA [Rv3257c]) or (purK [Rv3276c] and purE [Rv3275c])

685. IMP dehydrogenase (IMPD), EC 1.1.1.205
   H2O + IMP + NAD+ → H+ + NADH + Xanthosine 5'-phosphate  (cytosol)
   Genes: guaB3 [Rv3410c] and guaB1 [Rv1843c] and guaB2 [Rv3411c]

686. 5'-nucleotidase (IMP) (NTD11), EC 3.1.3.5, 3.1.3.99
   H2O + IMP → Inosine + Phosphate  (cytosol)

687. insosine kinase (INSK), EC 2.7.1.73
   ATP + Inosine → ADP + H+ + IMP  (cytosol)

688. ribokinase (RBK), EC 2.7.1.15
   ATP + D-Ribose → ADP + H+ + alpha-D-Ribose 5-phosphate  (cytosol)
   Genes: rbsK [Rv2436]

689. adenosine kinase (ADNK1), EC 2.7.1.20, 2.7.1.74
   Adenosine + ATP → ADP + AMP + H+  (cytosol)
   Genes: adoK [Rv2202c]

690. adenosine kinase (ADNK3)
   Adenosine + GTP → AMP + GDP + H+  (cytosol)
   Genes: adoK [Rv2202c]

691. Nucleoside triphosphate pyrophosphorylase (dttp) (NTPP7), EC 3.6.1.19, 3.6.1.9
   dTTP + H2O → dTMP + H+ + Diphosphate  (cytosol)

692. acetylornithine deacetylase (ACODA), EC 3.5.1.14, 3.5.1.16
   N2-Acetyl-L-ornithine + H2O → Acetate + Ornithine  (cytosol)

693. acyl-carrier protein synthase (ACPS1), EC 2.7.8.7
   apoprotein + CoA → acyl carrier protein + H+ + Adenosine 3',5'-bisphosphate  (cytosol)
   Genes: acpS [Rv2523c]

694. adenylate kinase (ADK1), EC 2.7.4.3
   AMP + ATP ⇌ 2 ADP  (cytosol)
   Genes: adk [Rv0733]

695. adentylate kinase (GTP) (ADK3), EC 2.7.4.10, 2.7.4.4
   AMP + GTP ⇌ ADP + GDP  (cytosol)
   Genes: adk [Rv0733]

696. adenylate cyclase (ADNCYC), EC 4.6.1.1
   ATP → cAMP + Diphosphate  (cytosol)
   Genes: (Rv1264 or (Rv1320c and Rv1319c and Rv1318c) or Rv1647 or cya [Rv1625c]) or Rv2435c

697. 3',5'-cyclic-nucleotide phosphodiesterase (PDE1), EC 3.1.4.17, 3.1.4.53
   cAMP + H2O → AMP + H+  (cytosol)
   Genes: Rv0805

698. N-acetylglucosamine-6-phosphate deacetylase (AGDC), EC 3.5.1.25
   N-Acetyl-D-glucosamine 6-phosphate + H2O → Acetate + D-Glucosamine 6-phosphate  (cytosol)
   Genes: nagA [Rv3332]

699. oxoglutarate dehydrogenase (dihydrolipoamide S-succinyltransferase) (AKGDb), EC 2.3.1.61
   CoA + S-Succinyldihydrolipoamide → Dihydrolipoamide + Succinyl-CoA  (cytosol)
   Genes: dlaT [Rv2215]

700. amidase (AMID4), EC 3.5.1.4
   acetamide + H2O → Acetate + Ammonium  (cytosol)
   Genes: amiA2 [Rv2363]

701. arabinose isomerase (ARABI)
   D-Arabinose ⇌ D-Ribulose  (cytosol)

702. L-arabinose isomerase (ARAI), EC 5.3.1.4, 5.3.1.5
   L-Arabinose ⇌ L-Ribulose  (cytosol)

703. L-ribulokinase (L-ribulose) (reversible) (RBK_L1r)
   ATP + L-Ribulose ⇌ ADP + H+ + L-Ribulose 5-phosphate  (cytosol)

704. (R)-3-Hydroxybutanoate:NAD+ oxidoreductase (BDH), EC 1.1.1.30
   (R)-3-Hydroxybutanoate + NAD+ ⇌ Acetoacetate + H+ + NADH  (cytosol)

705. catalase (CAT), EC 1.11.1.21, 1.11.1.6
   2 Hydrogen peroxide → 2 H2O + O2  (cytosol)
   Genes: katG [Rv1908c]

706. choline dehydrogenase (CHOLD), EC 1.1.1, 1.1.1.1
   Choline + NAD+ → Betaine aldehyde + H+ + NADH  (cytosol)

707. betaine-aldehyde dehydrogenase (BETALDHx), EC 1.2.1.8
   Betaine aldehyde + H2O + NAD+ → Glycine betaine + 2 H+ + NADH  (cytosol)

708. carboxymycobactin Fe3 unloading (CMCBTFU)
   iron(III) chelated carboxymycobactin T (R=8 carbon, final carbon is carboxyl group) → carboxymycobactin T (R=8 carbon, final carbon is carboxyl group) + Fe3+  (cytosol)

709. Fe(III) reduction (FE3Ri)
   FADH2 + 2 Fe3+ → FAD + 2 Fe2+ + 2 H+  (cytosol)

710. 4-carboxymuconolactone decarboxylase (CMLDC), EC 4.1.1.44
   2-Carboxy-2,5-dihydro-5-oxofuran-2-acetate → 5-Oxo-4,5-dihydrofuran-2-acetate + CO2 + H+  (cytosol)
   Genes: Rv0771

711. precorrin-6A reductase (CPC6R), EC 1.3.1.54
   cobalt-precorrin 6 + H+ + NADPH → cobalt-dihydro-precorrin 6 + NADP+  (cytosol)
   Genes: cobK [Rv2070c]

712. Cyanide sulfurtransferase (CYANST), EC 2.8.1.1
   Hydrogen cyanide + Thiosulfate → H+ + Sulfite + Thiocyanate  (cytosol)
   Genes: sseA [Rv3283]

713. 2-deoxy-D-gluconate 3-dehydrogenase (DGC3D), EC 1.1.1.125
   2-Deoxy-D-gluconate + NAD+ → 3-Dehydro-2-deoxy-D-gluconate + H+ + NADH  (cytosol)
   Genes: Rv1928c or Rv1714

714. dihydoorotic acid dehydrogenase (quinone8) (DHORD2)
   (S)-Dihydroorotate + Ubiquinone-8 → Orotate + Ubiquinol-8  (cytosol)
   Genes: pyrD [Rv2139]

715. deoxyribose-phosphate aldolase (DRPA), EC 4.1.2.4
   2-Deoxy-D-ribose 5-phosphate → Acetaldehyde + Glyceraldehyde 3-phosphate  (cytosol)
   Genes: deoC [Rv0478]

716. enterochelin synthase (ENTCS)
   3 (2,3-Dihydroxybenzoyl)adenylate + 3 L-seryl-AMP → 6 AMP + Enterochelin + 9 H+  (cytosol)
   Genes: gpm2 [Rv3214]

717. fatty-acid--CoA ligase (FACOALPHDCA)
   ATP + CoA + phenol palmitic acid ⇌ AMP + phenol palmitic coenzyme A + Diphosphate  (cytosol)

718. folate reductase (FOLR2), EC 1.5.1.3
   Folate + NADPH → 7,8-Dihydrofolate + NADP+  (cytosol)
   Genes: dfrA [Rv2763c]

719. ferredoxin oxidoreductase (FRDOr)
   Reduced ferredoxin + NADP+ ⇌ Oxidized ferredoxin + H+ + NADPH  (cytosol)
   Genes: Rv2454c and Rv2455c

720. 5-formethyltetrahydrofolate cyclo-ligase (FTHFCL), EC 6.3.3.2
   5-Formyltetrahydrofolate + ATP → ADP + 5,10-Methenyltetrahydrofolate + Phosphate  (cytosol)

721. glutamyl-tRNA reductase (GLUTRR), EC 1.2.1.70
   L-Glutamyl-tRNA(Glu) + H+ + NADPH → L-Glutamate 1-semialdehyde + NADP+ + tRNA (Glu)  (cytosol)
   Genes: hemA [Rv0509]

722. glutamate-1-semialdehyde aminotransferase (G1SATi)
   L-Glutamate 1-semialdehyde → 5-Amino-4-oxopentanoate  (cytosol)
   Genes: hemL [Rv0524]

723. porphobilinogen synthase (PPBNGS), EC 4.2.1.24
   2 5-Amino-4-oxopentanoate → 2 H2O + H+ + Porphobilinogen  (cytosol)
   Genes: hemB [Rv0512]

724. hydroxymethylbilane synthase (HMBS), EC 2.5.1.61, 4.3.1.8
   H2O + 4 Porphobilinogen → Hydroxymethylbilane + 4 Ammonium  (cytosol)
   Genes: hemC [Rv0510]

725. uroporphyrinogen-III synthase (UPP3S), EC 4.2.1.75
   Hydroxymethylbilane → H2O + Uroporphyrinogen III  (cytosol)
   Genes: hemD [Rv0511]

726. uroporphyrinogen decarboxylase (uroporphyrinogen III) (UPPDC1), EC 4.1.1.37
   4 H+ + Uroporphyrinogen III → 4 CO2 + Coproporphyrinogen III  (cytosol)
   Genes: hemE [Rv2678c]

727. coproporphyrinogen oxidase (O2 required) (CPPPGO), EC 1.3.3.3
   Coproporphyrinogen III + 2 H+ + O2 → 2 CO2 + 2 H2O + Protoporphyrinogen IX  (cytosol)
   Genes: hemN [Rv2388c]

728. protoporphyrinogen oxidase (aerobic) (PPPGO), EC 1.3.3.4
   1.5 O2 + Protoporphyrinogen IX → 3 H2O + Protoporphyrin  (cytosol)
   Genes: hemY [Rv2677c]

729. Ferrochelatase (FCLT2)
   Iron(II) mycobactin T + Protoporphyrin → 2 H+ + mycobactin T + Protoheme  (cytosol)

730. Mg-protoporphyrin IX magnesium-lyase (MPML), EC 6.6.1.1
   ATP + H2O + magnesium + Protoporphyrin ⇌ ADP + 3 H+ + Magnesium protoporphyrin + Phosphate  (cytosol)
   Genes: Rv0958

731. glycerate kinase (GLYCK), EC 2.7.1.31
   ATP + (R)-Glycerate → 3-Phospho-D-glycerate + ADP + H+  (cytosol)
   Genes: Rv2205c

732. phosphoglycerate dehydrogenase (PGCD), EC 1.1.1.95
   3-Phospho-D-glycerate + NAD+ → 3-Phosphohydroxypyruvate + H+ + NADH  (cytosol)
   Genes: serA2 [Rv0728c] or serA1 [Rv2996c]

733. phosphoglycerate mutase (PGM), EC 5.4.2.1, 5.4.2.11, 5.4.2.12
   D-Glycerate 2-phosphate ⇌ 3-Phospho-D-glycerate  (cytosol)
   Genes: gpm1 [Rv0489]

734. GTP cyclohydrolase I (GTPCI), EC 3.5.4.16
   GTP + H2O → 2-Amino-4-hydroxy-6-(erythro-1,2,3-trihydroxypropyl)dihydropteridine triphosphate + Formate + H+  (cytosol)
   Genes: folE [Rv3609c]

735. Dihydroneopterin triphosphate pyrophosphatase (DNTPPA), EC 3.6.1.67
   2-Amino-4-hydroxy-6-(erythro-1,2,3-trihydroxypropyl)dihydropteridine triphosphate + H2O → Dihydroneopterin monophosphate + H+ + Diphosphate  (cytosol)

736. Dihydroneopterin monophosphate dephosphorylase (DNMPPA), EC 3.6.1, 3.6.1.-
   Dihydroneopterin monophosphate + H2O → Dihydroneopterin + Phosphate  (cytosol)

737. dihydroneopterin aldolase (DHNPA)
   Dihydroneopterin → 2-Amino-4-hydroxy-6-hydroxymethyl-7,8-dihydropteridine + Glycolaldehyde + H+  (cytosol)
   Genes: folB [Rv3607c]

738. 2-amino-4-hydroxy-6-hydroxymethyldihydropteridine diphosphokinase (HPPK)
   2-Amino-4-hydroxy-6-hydroxymethyl-7,8-dihydropteridine + ATP → 2-Amino-4-hydroxy-6-hydroxymethyl-7,8-dihydropteridine diphosphate + AMP + H+  (cytosol)
   Genes: folK [Rv3606c]

739. dihydroneopterin aldolase (DHNPA2)
   Dihydroneopterin → 6-hydroxymethyl dihydropterin + Glycolaldehyde  (cytosol)
   Genes: folB [Rv3607c]

740. 6-hydroxymethyl-dihydropterin pyrophosphokinase (HPPK2), EC 2.7.6.3
   6-hydroxymethyl dihydropterin + ATP → 6-hydroxymethyl-dihydropterin pyrophosphate + AMP + H+  (cytosol)

741. GTP cyclohydrolase II (GTPCII)
   GTP + 3 H2O → 2,5-Diamino-6-hydroxy-4-(5'-phosphoribosylamino)-pyrimidine + Formate + 2 H+ + Diphosphate  (cytosol)
   Genes: ribA2 [Rv1415] or ribA1 [Rv1940]

742. diaminohydroxyphosphoribosylaminopyrimidine deaminase (DHPPDA)
   2,5-Diamino-6-hydroxy-4-(5'-phosphoribosylamino)-pyrimidine + H2O + H+ → 5-Amino-6-(5'-phosphoribosylamino)uracil + Ammonium  (cytosol)
   Genes: ribG [Rv1409]

743. 5-amino-6-(5-phosphoribosylamino)uracil reductase (APRAUR), EC 1.1.1.193
   5-Amino-6-(5'-phosphoribosylamino)uracil + H+ + NADPH → 5-Amino-6-(5'-phosphoribitylamino)uracil + NADP+  (cytosol)
   Genes: ribD [Rv2671]

744. pyrimidine phosphatase (PMDPHT), EC 3.1.3.-, 3.1.3.104
   5-Amino-6-(5'-phosphoribitylamino)uracil + H2O → 4-(1-D-Ribitylamino)-5-aminouracil + Phosphate  (cytosol)

745. GTP cyclohydrolase II (25drapp) (GTPCII2), EC 3.5.4.25
   GTP + 3 H2O → 2,5-Diamino-6-(ribosylamino)-4-(3H)-pyrimidinone 5'-phosphate + Formate + 2 H+ + Diphosphate  (cytosol)

746. diaminohydroxyphosphoribosylaminopryrimidine deaminase (25drapp) (DHPPDA2), EC 3.5.4.26
   2,5-Diamino-6-(ribosylamino)-4-(3H)-pyrimidinone 5'-phosphate + H2O + H+ → 5-Amino-6-(5'-phosphoribosylamino)uracil + Ammonium  (cytosol)
   Genes: ribG [Rv1409]

747. GTP diphosphokinase (GTPDPK), EC 2.7.6.5
   ATP + GTP → AMP + Guanosine 3'-diphosphate 5'-triphosphate + H+  (cytosol)
   Genes: relA [Rv2583c]

748. GTP diphosphohydrolase (GTPH1), EC 3.6.1.5
   GTP + 2 H2O → GMP + 2 H+ + 2 Phosphate  (cytosol)
   Genes: relA [Rv2583c]

749. guanylate cyclase (GUACYC), EC 4.6.1.1, 4.6.1.2
   GTP → 3',5'-Cyclic GMP + Diphosphate  (cytosol)
   Genes: Rv2435c

750. 3',5'-cyclic-nucleotide phosphodiesterase (PDE4), EC 3.1.4.17, 3.1.4.35
   3',5'-Cyclic GMP + H2O → GMP + H+  (cytosol)
   Genes: Rv0805

751. carboxylic acid dissociation (H2CO3D)
   CO2 + H2O ⇌ carbonic acid  (cytosol)
   Genes: Rv3273 or canB [Rv3588c]

752. HCO3 equilibration reaction (HCO3E), EC 4.2.1.1
   CO2 + H2O ⇌ H+ + Bicarbonate  (cytosol)
   Genes: Rv3273 or canB [Rv3588c]

753. 4-hydroxy-2-oxopentanoate aldolase (HOPNTAL), EC 4.1.2, 4.1.2.n4, 4.1.3.39
   4-Hydroxy-2-oxopentanoate → Acetaldehyde + Pyruvate  (cytosol)
   Genes: mhpE [Rv3469c] or hsaF [Rv3534c]

754. homoserine dehydrogenase (NADH) (HSDx)
   L-Homoserine + NAD+ ⇌ L-Aspartate 4-semialdehyde + H+ + NADH  (cytosol)
   Genes: thrA [Rv1294]

755. homoserine dehydrogenase (NADPH) (HSDy), EC 1.1.1.3
   L-Homoserine + NADP+ ⇌ L-Aspartate 4-semialdehyde + H+ + NADPH  (cytosol)
   Genes: thrA [Rv1294]

756. homoserine kinase (HSK), EC 2.7.1.39
   ATP + L-Homoserine → ADP + H+ + O-Phospho-L-homoserine  (cytosol)
   Genes: thrB [Rv1296]

757. threonine synthase (THRS), EC 4.2.3.1
   H2O + O-Phospho-L-homoserine → Phosphate + L-Threonine  (cytosol)
   Genes: thrC [Rv1295]

758. 3-isopropylmalate dehydrogenase (IPMD), EC 1.1.1.85
   3-Carboxy-2-hydroxy-4-methylpentanoate + NAD+ → 3-Carboxy-4-methyl-2-oxopentanoate + H+ + NADH  (cytosol)
   Genes: leuB [Rv2995c]

759. 2-Oxo-4-methyl-3-carboxypentanoate decarboxylation (OMCDC), EC 1.1.1.85
   3-Carboxy-4-methyl-2-oxopentanoate + H+ → 4-Methyl-2-oxopentanoate + CO2  (cytosol)

760. 3-isopropylmalate dehydratase (IPPMIa), EC 4.2.1.33
   3-Carboxy-2-hydroxy-4-methylpentanoate ⇌ 2-Isopropylmaleate + H2O  (cytosol)
   Genes: leuD [Rv2987c] and leuC [Rv2988c]

761. b-galactosidase (LACZ), EC 3.2.1.108, 3.2.1.23
   H2O + Lactose → D-Galactose + D-Glucose  (cytosol)

762. galactokinase (GALKr), EC 2.7.1.6
   ATP + D-Galactose ⇌ ADP + alpha-D-Galactose 1-phosphate + H+  (cytosol)
   Genes: galK [Rv0620]

763. L-lactate oxidase (LO), EC 1.13.12.4
   L-Lactate + O2 → Acetate + CO2 + H2O  (cytosol)

764. L-Lactate dehydrogenase (ubiquinone) (L_LACD2), EC 1.1.2.3
   L-Lactate + Ubiquinone-8 → Pyruvate + Ubiquinol-8  (cytosol)
   Genes: lldD2 [Rv1872c]

765. mannose-1-phosphate guanylyltransferase (MAN1PT), EC 2.7.7.13
   GTP + H+ + D-Mannose 1-phosphate → GDP-D-mannose + Diphosphate  (cytosol)
   Genes: manB [Rv3264c]

766. GDP-D-mannose dehydratase (GMAND), EC 4.2.1.47
   GDP-D-mannose → GDP-4-dehydro-6-deoxy-D-mannose + H2O  (cytosol)
   Genes: gca [Rv0112] or gmdA [Rv1511]

767. GDP-L-fucose synthase (GFUCS), EC 1.1.1.271
   GDP-4-dehydro-6-deoxy-D-mannose + H+ + NADPH → GDP-L-fucose + NADP+  (cytosol)
   Genes: epiA [Rv1512]

768. mannose-1-phosphate guanylyltransferase (GDP) (MAN1PT2), EC 2.7.7.22
   GDP + H+ + D-Mannose 1-phosphate → GDP-D-mannose + Phosphate  (cytosol)
   Genes: manB [Rv3264c]

769. mycothiol dependent formaldehyde dehydrogenase (MDFDH)
   mycothiol conjugated methanol + NAD+ ⇌ H+ + mycothiol conjugated aldehyde + NADH  (cytosol)
   Genes: Rv1895

770. mshfaldox hydrolysis (Mtb) (MSHOXH)
   H2O + mycothiol conjugated aldehyde → Formate + H+ + mycothiol (reduced)  (cytosol)

771. myo-inositol 3-phosphatase (MI3PP), EC 3.1.3.25
   H2O + 1D-myo-Inositol 3-phosphate → myo-Inositol + Phosphate  (cytosol)
   Genes: impA [Rv1604]

772. myo-inositol 4-phosphatase (MI4PP), EC 3.1.3.25
   H2O + 1D-myo-Inositol 4-phosphate → myo-Inositol + Phosphate  (cytosol)
   Genes: impA [Rv1604]

773. methylmalonate-semialdehyde dehydrogenase (MMSAD1), EC 1.2.1.27
   2-Methyl-3-oxopropanoate + CoA + NAD+ → CO2 + NADH + Propanoyl-CoA  (cytosol)
   Genes: mmsA [Rv0753c]

774. methylmalonate-semialdehyde dehydrogenase (propanol) (MMSAD2), EC 1.2.1.87
   CoA + NAD+ + Propanal → H+ + NADH + Propanoyl-CoA  (cytosol)
   Genes: mmsA [Rv0753c]

775. maltooligosyltrehalose synthase (MOTS)
   Maltoheptaose → maltooligosyltrehalose  (cytosol)
   Genes: treY [Rv1563c]

776. maltooligosyltrehalose trehalohydrolase (MOTH)
   H2O + maltooligosyltrehalose → Maltopentaose + Trehalose  (cytosol)
   Genes: treZ [Rv1562c]

777. NADH dehydrogenase (NADH2r)
   H+ + NADH + Ubiquinone ⇌ NAD+ + Ubiquinol  (cytosol)
   Genes: nuoN [Rv3158] and nuoE [Rv3149] and nuoA [Rv3145] and nuoL [Rv3156] and nuoJ [Rv3154] and nuoH [Rv3152] and nuoI [Rv3153] and nuoF [Rv3150] and Rv0082 and nuoD [Rv3148] and nuoB [Rv3146] and nuoM [Rv3157] and nuoC [Rv3147] and nuoK [Rv3155]

778. NADH dehydrogenase (ubiquinone-8 ) (NADH5)
   H+ + NADH + Ubiquinone-8 → NAD+ + Ubiquinol-8  (cytosol)
   Genes: nuoN [Rv3158] and nuoE [Rv3149] and nuoA [Rv3145] and nuoL [Rv3156] and nuoJ [Rv3154] and nuoH [Rv3152] and nuoI [Rv3153] and nuoF [Rv3150] and Rv0082 and nuoD [Rv3148] and nuoB [Rv3146] and nuoM [Rv3157] and nuoC [Rv3147] and nuoK [Rv3155]

779. NAD kinase (NADK), EC 2.7.1.23
   ATP + NAD+ → ADP + H+ + NADP+  (cytosol)
   Genes: ppnK [Rv1695]

780. NAD transhydrogenase (NADTRHD), EC 1.6.1.1, 1.6.1.2, 1.6.1.3
   NAD+ + NADPH → NADH + NADP+  (cytosol)
   Genes: pntB [Rv0157] and pntAb [Rv0156] and pntAa [Rv0155]

781. nucleoside-diphosphate kinase (ATP:GDP) (NDPK1), EC 2.7.4.6
   ATP + GDP ⇌ ADP + GTP  (cytosol)
   Genes: ndkA [Rv2445c]

782. nicotinamidase (NNAM), EC 3.5.1.19
   H2O + Nicotinamide → Nicotinate + Ammonium  (cytosol)
   Genes: pncA [Rv2043c]

783. 5'-nucleotidase (CMP) (NTD4), EC 3.1.3.5, 3.1.3.91
   CMP + H2O → Cytidine + Phosphate  (cytosol)

784. cytidine deaminase (CYTD), EC 3.5.4.5
   Cytidine + H2O + H+ → Ammonium + Uridine  (cytosol)
   Genes: cdd [Rv3315c]

785. cytidine kinase (GTP) (CYTDK2), EC 2.7.1.213, 2.7.1.48
   Cytidine + GTP → CMP + GDP + H+  (cytosol)

786. 5'-nucleotidase (AMP) (NTD7), EC 3.1.3.5
   AMP + H2O → Adenosine + Phosphate  (cytosol)

787. 5'-nucleotidase (dGMP) (NTD8), EC 3.1.3.5, 3.1.3.89
   dGMP + H2O → Deoxyguanosine + Phosphate  (cytosol)

788. Nucleoside triphosphate pyrophosphorylase (gtp) (NTPP2), EC 3.6.1.-, 3.6.1.8, 3.6.1.9
   GTP + H2O → GMP + H+ + Diphosphate  (cytosol)

789. Nucleoside triphosphate tripolyhydrolase (NTPTP2)
   GTP + H2O → Guanosine + Inorganic triphosphate  (cytosol)
   Genes: dgt [Rv2344c]

790. nitrite Reductase (NADH) (NTRIR2x), EC 1.7.1.15, 1.7.1.4
   5 H+ + 3 NADH + Nitrite → 2 H2O + 3 NAD+ + Ammonium  (cytosol)
   Genes: nirB [Rv0252] and nirD [Rv0253] and sirA [Rv2391]

791. nitrite reductase (NADH) (NTRIRx)
   4 H+ + 3 NADH + Nitrite → H2O + 3 NAD+ + Ammonium hydroxide  (cytosol)
   Genes: nirB [Rv0252] and nirD [Rv0253] and sirA [Rv2391]

792. NH4OH dissociation (NH4OHDs)
   H+ + Ammonium hydroxide ⇌ H2O + Ammonium  (cytosol)

793. nitrite reductase (NADPH) (NTRIRy), EC 1.7.1.4
   4 H+ + 3 NADPH + Nitrite → H2O + 3 NADP+ + Ammonium hydroxide  (cytosol)
   Genes: nirB [Rv0252] and nirD [Rv0253] and sirA [Rv2391]

794. orotidine-5'-phosphate decarboxylase (OMPDC), EC 4.1.1.23
   H+ + Orotidine 5'-phosphate → CO2 + UMP  (cytosol)
   Genes: pyrF [Rv1385]

795. pyridoxine 5'-phosphate oxidase (PDX5PO)
   O2 + Pyridoxine 5'-phosphate ⇌ Hydrogen peroxide + Pyridoxal 5'-phosphate  (cytosol)
   Genes: pdxH [Rv2607]

796. Phosphoglycolate phosphatase (PGLYCP), EC 3.1.3.18
   2-Phosphoglycolate + H2O → Glycolate + Phosphate  (cytosol)
   Genes: Rv2233

797. Glycolate oxidase (GLYCTO1), EC 1.1.3.15
   Glycolate + O2 → Glyoxylate + Hydrogen peroxide  (cytosol)
   Genes: Rv1257c

798. Glycolate oxidase (GLYCTO2)
   Glycolate + Ubiquinone-8 → Glyoxylate + Ubiquinol-8  (cytosol)
   Genes: Rv1257c

799. phthiocol oxygenase (PHTO)
   2 O2 + phthiocol (reduced) → 2 H+ + 2 Superoxide anion + phthiocol (oxidized)  (cytosol)

800. peroxynitrite formation (spontanous) (NO)
   Nitric oxide + Superoxide anion → Nitrate  (cytosol)

801. superoxide dismutase (SPODM), EC 1.15.1.1
   2 H+ + 2 Superoxide anion → Hydrogen peroxide + O2  (cytosol)
   Genes: katG [Rv1908c] or sodC [Rv0432] or sodA [Rv3846]

802. L-Phenylalanine carboxy-lyase (PHYCBOXL), EC 4.1.1.28, 4.1.1.53
   H+ + L-Phenylalanine → CO2 + Phenethylamine  (cytosol)
   Genes: Rv2531c

803. Phenethylamine oxidase (PEAMNO), EC 1.4.3.21, 1.4.3.22, 1.4.3.4
   H2O + O2 + Phenethylamine → Hydrogen peroxide + Ammonium + Phenylacetaldehyde  (cytosol)

804. aldehyde dehydrogenase (phenylacetaldehyde, NAD) (ALDD19x)
   H2O + NAD+ + Phenylacetaldehyde → 2 H+ + NADH + Phenylacetic acid  (cytosol)
   Genes: aldC [Rv2858c]

805. phosphomannomutase (PMANM), EC 5.4.2.8
   D-Mannose 1-phosphate ⇌ D-Mannose 6-phosphate  (cytosol)
   Genes: pmmA [Rv3257c] or pmmB [Rv3308] or mrsA [Rv3441c]

806. mannose 6-phosphate phosphatase (MN6PP)
   H2O + D-Mannose 6-phosphate → D-Mannose + Phosphate  (cytosol)
   Genes: Rv1692

807. pantothenoylcysteine decarboxylase (PNCDC), EC 4.1.1.30
   H+ + N-Pantothenoylcysteine → CO2 + Pantetheine  (cytosol)
   Genes: coaA [Rv1092c]

808. inorganic diphosphatase (PPA), EC 3.6.1.1
   H2O + Diphosphate → H+ + 2 Phosphate  (cytosol)
   Genes: ppa [Rv3628]

809. polyphosphate kinase (PPK2)
   ATP + Diphosphate → ADP + Inorganic triphosphate  (cytosol)
   Genes: ppk1 [Rv2984]

810. Peroxidase (multiple substrates) (PRDX), EC 1.11.1.21, 1.11.1.6, 1.11.1.7
   Hydrogen peroxide + Methanol → Formaldehyde + 2 H2O  (cytosol)
   Genes: katG [Rv1908c]

811. aldehyde dehydrogenase (formaldehyde, NAD) (ALDD1), EC 1.2.1.46
   Formaldehyde + H2O + NAD+ → Formate + 2 H+ + NADH  (cytosol)
   Genes: adhC [Rv3045] or Rv1895 or mscR [Rv2259]

812. pyridoxamine 5'-phosphate oxidase (PYAM5PO), EC 1.4.3.5
   H2O + O2 + Pyridoxamine 5'-phosphate → Hydrogen peroxide + Ammonium + Pyridoxal 5'-phosphate  (cytosol)
   Genes: pdxH [Rv2607]

813. pyridoxine oxidase (PYDXNO), EC 1.1.3.12, 1.4.3.5
   O2 + Pyridoxine ⇌ Hydrogen peroxide + Pyridoxal  (cytosol)
   Genes: pdxH [Rv2607]

814. pyridoxal oxidase (PYDXO), EC 1.4.3.5
   2 H2O + Ammonium + 0.5 O2 + Pyridoxal ⇌ 2 Hydrogen peroxide + Pyridoxamine  (cytosol)
   Genes: pdxH [Rv2607]

815. Quinone reductase (QRr)
   H+ + NADPH + Ubiquinone ⇌ NADP+ + Ubiquinol  (cytosol)
   Genes: Rv3777

816. sulfate adenylyltransferase (SADT), EC 2.7.7.4
   ATP + H+ + Sulfate → Adenosine 5'-phosphosulfate + Diphosphate  (cytosol)
   Genes: Rv1286 and cysD [Rv1285]

817. adenylyl-sulfate kinase (ADSK), EC 2.7.1.25
   Adenosine 5'-phosphosulfate + ATP → ADP + H+ + 3'-Phosphoadenylyl sulfate  (cytosol)
   Genes: Rv1286 and cysD [Rv1285]

818. Sulfate adenyltransferase (SADT2), EC 2.7.7.4
   ATP + GTP + H2O + Sulfate → Adenosine 5'-phosphosulfate + GDP + Phosphate + Diphosphate  (cytosol)
   Genes: Rv1286 and cysD [Rv1285]

819. succinyl-diaminopimelate desuccinylase (SDPDS), EC 3.5.1.18
   H2O + N-Succinyl-LL-2,6-diaminoheptanedioate → LL-2,6-Diaminoheptanedioate + Succinate  (cytosol)
   Genes: dapE [Rv1202]

820. diaminopimelate epimerase (DAPE), EC 5.1.1.7
   LL-2,6-Diaminoheptanedioate ⇌ meso-2,6-Diaminoheptanedioate  (cytosol)
   Genes: dapF [Rv2726c]

821. diaminopimelate decarboxylase (DAPDC), EC 4.1.1.20
   meso-2,6-Diaminoheptanedioate + H+ → CO2 + L-Lysine  (cytosol)
   Genes: lysA [Rv1293]

822. selenocysteine lyase (SELCYSLY)
   Dithiothreitol + Selenocysteine → L-Alanine + Oxidized dithiothreitol + H+ + Selenide  (cytosol)
   Genes: csd [Rv1464]

823. D-serine deaminase (SERD_D), EC 4.3.1.18
   D-Serine → Ammonium + Pyruvate  (cytosol)
   Genes: sdaA [Rv0069c]

824. sirohydrochlorin dehydrogenase (NAD) (SHCHD3)
   NAD+ + dihydrosirohydrochlorin → H+ + NADH + sirohydrochlorin 2  (cytosol)
   Genes: cysG [Rv2847c]

825. L(+)-tartrate dehydratase (TARTD), EC 4.2.1.32
   L-tartrate → H2O + Oxaloacetate  (cytosol)

826. NAD(P) transhydrogenase (B-specific) (THD1)
   NAD+ + NADPH ⇌ NADH + NADP+  (cytosol)
   Genes: sthA [Rv2713]

827. uroporphyrinogen decarboxylase (uroporphyrinogen I) (UPPDC2), EC 4.1.1.37
   4 H+ + Uroporphyrinogen I → 4 CO2 + Coproporphyrinogen I  (cytosol)
   Genes: hemE [Rv2678c]

828. xylulokinase (XYLK), EC 2.7.1.17
   ATP + D-Xylulose → ADP + H+ + D-Xylulose 5-phosphate  (cytosol)
   Genes: xylB [Rv0729]

829. adentylate kinase (ITP) (ADK4)
   AMP + ITP ⇌ ADP + IDP  (cytosol)
   Genes: adk [Rv0733]

830. nucleoside-diphosphate kinase (ATP:IDP) (NDPK9), EC 2.7.4.6
   ATP + IDP ⇌ ADP + ITP  (cytosol)
   Genes: ndkA [Rv2445c]

831. carbon monoxide dehydrogenase / acetyl-CoA synthase 2 (CODH3)
   Oxidized adrenal ferredoxin + 2 Carbon monoxide + 2 H2O → Reduced adrenal ferredoxin + 2 CO2 + 2 H+  (cytosol)
   Genes: Rv0373c and Rv0375c and Rv0374c

832. ferredoxin oxidoreductase (FRDO2r), EC 1.18.1.6
   Reduced adrenal ferredoxin + 2 NADP+ ⇌ Oxidized adrenal ferredoxin + 2 NADPH  (cytosol)
   Genes: fprA [Rv3106] or fprB [Rv0886]

833. ferredoxin oxidoreductase (FRDO3r)
   Reduced adrenal ferredoxin + 2 NAD+ ⇌ Oxidized adrenal ferredoxin + 2 NADH  (cytosol)
   Genes: fprA [Rv3106] or fprB [Rv0886]

834. cytochrome-c oxidase (2 protons) (CYO1b)
   2 Ferrocytochrome c + 0.5 O2 → 2 Ferricytochrome c + H2O  (cytosol)
   Genes: ctaE [Rv2193] and Rv1451 and ctaD [Rv3043c] and ctaC [Rv2200c]

835. L-Lactate dehydrogenase irreversible (L_LACD)
   2 Ferricytochrome c + L-Lactate → 2 Ferrocytochrome c + Pyruvate  (cytosol)
   Genes: Rv0694

836. glycogen phosphorylase (GLCP)
   Glycogen + Phosphate → D-Glucose 1-phosphate  (cytosol)
   Genes: glgP [Rv1328]

837. glucose-1-phosphate adenylyltransferase (GLGC), EC 2.7.7.27
   ATP + D-Glucose 1-phosphate + H+ → ADPglucose + Diphosphate  (cytosol)
   Genes: glgC [Rv1213]

838. glycogen synthase (ADPGlc) (GLCS1), EC 2.4.1.21
   ADPglucose → ADP + Glycogen + H+  (cytosol)